One subsystem of KBase model GCF_000517605.1, a genome-scale metabolic model of Rhizobium leguminosarum bv. trifolii WSM1689: 6 reactions and 13 genes.
The model file names no subsystems; reactions are grouped by the subsystem or pathway that their identifiers have in BiGG, VMH, KEGG or MetaCyc, so a group may be only a fragment of its pathway.

- ATP + Glycine + gamma-Glutamylcysteine → ADP + Phosphate + GSH + H+ in the cytosol. gamma-L-Glutamyl-L-cysteine:glycine ligase (ADP-forming) (EC 6.3.2.3), encoded by RLEG3_RS23335.
- H2O2 + 2 GSH → 2 H2O + Oxidized glutathione in the cytosol. Glutathione:hydrogen-peroxide oxidoreductase (EC 1.11.1.9), encoded by RLEG3_RS07000.
- NADP + 2 GSH ⇌ NADPH + H+ + Oxidized glutathione in the cytosol. glutathione:NADP+ oxidoreductase (EC 1.6.4.2, 1.8.1.7), encoded by RLEG3_RS11370.
- H2O + GSH ⇌ L-Glutamate + Cys-Gly in the cytosol. glutathione gamma-glutamylaminopeptidase (EC 2.3.2.2, 3.4.19.13), encoded by RLEG3_RS20715 and RLEG3_RS23890 and RLEG3_RS18255.
- ATP + L-Glutamate + L-Cysteine → ADP + Phosphate + H+ + gamma-Glutamylcysteine in the cytosol. L-Glutamate:L-cysteine gamma-ligase (ADP-forming) (EC 6.3.2.2), encoded by RLEG3_RS02530.
- H2O + Cys-Gly ⇌ Glycine + L-Cysteine in the cytosol. L-cysteinylglycine dipeptidase (EC 3.4.11.1, 3.4.11.2, 3.4.11.23), encoded by (RLEG3_RS08690 and RLEG3_RS15585) or RLEG3_RS06315 or RLEG3_RS05685 or RLEG3_RS17160 or RLEG3_RS22750 or RLEG3_RS17160.

Genes: RLEG3_RS23335, RLEG3_RS02530, RLEG3_RS08690, RLEG3_RS15585, RLEG3_RS06315, RLEG3_RS05685, RLEG3_RS17160, RLEG3_RS22750, RLEG3_RS07000, RLEG3_RS20715, RLEG3_RS23890, RLEG3_RS18255, RLEG3_RS11370

Subsystem: Glutathione metabolism